Pathway: Bacterial secretion system - Picosynechococcus sp. PCC 7003
KEGG pathway syl03070
Organism: Picosynechococcus sp. PCC 7003 (Prokaryotes > Bacteria > Cyanobacteriota > Picosynechococcus)
Genes are placed on KEGG's reference pathway by orthology. The organism may not use every step.
Class: Environmental Information Processing > Membrane transport

Gram-negative bacteria secrete a wide range of proteins whose functions include biogenesis of organelles, such as pilli and flagella, nutrient acquisition, virulence, and efflux of drugs and other toxins. Six distinct secretion systems have been shown to mediate protein export through the inner and outer membranes of Gram-negative bacteria. These pathways are highly conserved throughout the Gram-negative bacterial species. In Gram-positive bacteria, secreted proteins are commonly translocated across the single membrane by the Sec pathway or the two-arginine (Tat) pathway.

## Genes
- AWQ21_04145: protein-export membrane protein SecD [K03072]
- AWQ21_04140: protein-export membrane protein SecF [K03074]
- AWQ21_04450: preprotein translocase subunit SecE [K03073]
- AWQ21_11300: preprotein translocase subunit SecG [K03075]
- AWQ21_04370: preprotein translocase subunit SecY [K03076]
- AWQ21_04695: membrane protein insertase YidC [K03217]
- AWQ21_06365: preprotein translocase subunit SecA [K03070; EC 7.4.2.8]
- AWQ21_14065: signal recognition particle-docking protein FtsY [K03110]
- AWQ21_07890: signal recognition particle protein [K03106; EC 3.6.5.4]
- tatA (AWQ21_03595): preprotein translocase subunit SecA [K03116]
- AWQ21_11275: prohead protease [K03116]
- AWQ21_06545: twin arginine-targeting protein translocase TatC [K03118]
